Galactose metabolism - Streptococcus anginosus C1051
KEGG pathway sang00052
Organism: Streptococcus anginosus C1051 (Prokaryotes > Bacteria > Bacilli > Streptococcus)
Projected from a reference pathway through KEGG orthologs, so not all of it need apply to this organism.
Class: Metabolism > Carbohydrate metabolism

[Galactose degradation, Leloir pathway, galactose => alpha-D-glucose-1P (module M00632, complete in this genome)]
Step 1: D-Galactose <=> alpha-D-Galactose (R10619, EC 5.1.3.3). Catalysed by aldose 1-epimerase: galM (SAIN_0075).
Step 2: alpha-D-Galactose => alpha-D-Galactose 1-phosphate. ATP + alpha-D-Galactose <=> ADP + alpha-D-Galactose 1-phosphate (R01092, EC 2.7.1.6). Catalysed by galactokinase: galK (SAIN_1054).
Step 3: alpha-D-Galactose 1-phosphate + UDP-glucose <=> UDP-alpha-D-galactose + D-Glucose 1-phosphate. UDP-glucose + alpha-D-Galactose 1-phosphate <=> D-Glucose 1-phosphate + UDP-alpha-D-galactose (R00955, EC 2.7.7.12). Catalysed by UDPglucose--hexose-1-phosphate uridylyltransferase: SAIN_1053.
Step 4: UDP-alpha-D-galactose <=> UDP-glucose. UDP-glucose <=> UDP-alpha-D-galactose (R00291, EC 5.1.3.2). Catalysed by UDP-glucose 4-epimerase: galE (SAIN_0658), galE1 (SAIN_1827).

[Further reactions]
- UDP-alpha-D-galactose <=> UDP-alpha-D-galactofuranose (R00505, EC 5.4.99.9). Catalysed by UDP-galactopyranose mutase: SAIN_1717.
- D-Tagatose 6-phosphate <=> D-Tagatose 1,6-bisphosphate. D-Tagatose 6-phosphate + ATP <=> D-Tagatose 1,6-bisphosphate + ADP (R03236, EC 2.7.1.11, 2.7.1.144). Catalysed by 6-phosphofructokinase 1: pfkA (SAIN_1140); tagatose 6-phosphate kinase: lacC (SAIN_1270).
- D-Tagatose 1,6-bisphosphate <=> Glycerone phosphate + D-Glyceraldehyde 3-phosphate (R01069, EC 4.1.2.40). Catalysed by tagatose 1,6-diphosphate aldolase: lacD (SAIN_0074), lacD1 (SAIN_1275).
- D-Tagatose 6-phosphate <=> D-Tagatose 1,6-bisphosphate. CTP + D-Tagatose 6-phosphate <=> CDP + D-Tagatose 1,6-bisphosphate (R03237, EC 2.7.1.11). Catalysed by 6-phosphofructokinase 1: pfkA.
- D-Tagatose 6-phosphate <=> D-Tagatose 1,6-bisphosphate. UTP + D-Tagatose 6-phosphate <=> UDP + D-Tagatose 1,6-bisphosphate (R03238, EC 2.7.1.11). Catalysed by 6-phosphofructokinase 1: pfkA.
- D-Tagatose 6-phosphate <=> D-Tagatose 1,6-bisphosphate. ITP + D-Tagatose 6-phosphate <=> IDP + D-Tagatose 1,6-bisphosphate (R03239, EC 2.7.1.11). Catalysed by 6-phosphofructokinase 1: pfkA.
- alpha-D-Glucose <=> alpha-D-Glucose 6-phosphate. ATP + alpha-D-Glucose <=> ADP + alpha-D-Glucose 6-phosphate (R01786, EC 2.7.1.2). Catalysed by glucokinase: glcK (SAIN_1042).
- Lactose => Lactose 6'-phosphate. Protein N(pi)-phospho-L-histidine + Lactose <=> Protein histidine + Lactose 6'-phosphate (R04393, EC 2.7.1.207). Catalysed by lactose PTS system EIIA component: lacF (SAIN_1266); lactose PTS system EIICB component: lacE (SAIN_1265).
- Lactose 6'-phosphate => D-Galactose 6-phosphate. Lactose 6'-phosphate + H2O <=> beta-D-Glucose + D-Galactose 6-phosphate (R03256, EC 3.2.1.85). Catalysed by 6-phospho-beta-galactosidase: lacG (SAIN_1267).
- D-Galactose 6-phosphate <=> D-Tagatose 6-phosphate (R03240, EC 5.3.1.26). Catalysed by galactose-6-phosphate isomerase: lacA (SAIN_1273).
- Galactan => D-Galactose. Galactan + H2O <=> D-Galactose + Galactan (R01105, EC 3.2.1.23). Catalysed by beta-galactosidase: SAIN_0068.
- Sucrose => D-Glucose + D-Fructose. Sucrose + H2O <=> D-Fructose + D-Glucose (R00801, EC 3.2.1.26). Catalysed by beta-fructofuranosidase: scrB (SAIN_1449).
- Raffinose => Melibiose. Raffinose + H2O <=> Melibiose + D-Fructose (R02410, EC 3.2.1.26). Catalysed by beta-fructofuranosidase: scrB.
- Stachyose => D-Gal alpha 1->6D-Gal alpha 1->6D-Glucose. Stachyose + H2O <=> D-Gal alpha 1->6D-Gal alpha 1->6D-Glucose + D-Fructose (R03635, EC 3.2.1.26). Catalysed by beta-fructofuranosidase: scrB.
- D-Glucose 1-phosphate <=> UDP-glucose. UTP + D-Glucose 1-phosphate <=> Diphosphate + UDP-glucose (R00289, EC 2.7.7.9). Catalysed by UTP--glucose-1-phosphate uridylyltransferase: galU (SAIN_1619).
- D-Glucose 1-phosphate <=> alpha-D-Glucose 6-phosphate (R00959, EC 5.4.2.2). Catalysed by phosphoglucomutase: pgm (SAIN_1090), SAIN_1179.
- N-Acetyl-D-galactosamine => N-Acetyl-D-galactosamine 6-phosphate. N-Acetyl-D-galactosamine + Protein N(pi)-phospho-L-histidine <=> N-Acetyl-D-galactosamine 6-phosphate + Protein histidine (R08366, EC 2.7.1.-). Catalysed by N-acetylgalactosamine PTS system EIIA component: SAIN_0223.
- D-Galactosamine 6-phosphate => D-Tagatose 6-phosphate. D-Galactosamine 6-phosphate + H2O <=> D-Tagatose 6-phosphate + Ammonia (R08365, EC 3.5.99.-). Catalysed by D-galactosamine 6-phosphate deaminase/isomerase: SAIN_0073.
- D-Galactosamine => D-Galactosamine 6-phosphate. D-Galactosamine + Protein N(pi)-phospho-L-histidine <=> D-Galactosamine 6-phosphate + Protein histidine (R08367, EC 2.7.1.-). Catalysed by N-acetylgalactosamine PTS system EIIA component: SAIN_0223.

[Modules complete in this genome]
- Galactose degradation, Leloir pathway, galactose => alpha-D-glucose-1P (M00632)
- UDP-Gal biosynthesis, Gal => UDP-Gal (M00554)
- UDP-Galf biosynthesis, UDP-Glc => UDP-Galf (M01004)
